One subsystem of . (ModelSEED/MicrobiomeNotebooks), a genome-scale metabolic model of Eshraghiella crossota DSM 2876: 12 reactions and 13 genes.
The model file names no subsystems; reactions are grouped by the subsystem or pathway that their identifiers have in BiGG, VMH, KEGG or MetaCyc, so a group may be only a fragment of its pathway.

1. UTP:D-Tagatose 6-phosphate 1-phosphotransferase, EC 2.7.1.11
   UTP + D-Tagatose 6-phosphate → UDP + H+ + D-Tagatose 1,6-biphosphate  (cytosol)
   Genes: HIHCLH_02720 or HIHCLH_03560 or HIHCLH_07980

2. ATP:D-tagatose-6-phosphate 1-phosphotransferase, EC 2.7.1.11, 2.7.1.144, 2.7.1.56
   ATP + D-Tagatose 6-phosphate ⇌ ADP + H+ + D-Tagatose 1,6-biphosphate  (cytosol)
   Genes: HIHCLH_02720 or HIHCLH_03560 or HIHCLH_07980

3. ITP:D-Tagatose 6-phosphate 1-phosphotransferase, EC 2.7.1.11
   ITP + D-Tagatose 6-phosphate ⇌ H+ + IDP + D-Tagatose 1,6-biphosphate  (cytosol)
   Genes: HIHCLH_02720 or HIHCLH_03560 or HIHCLH_07980

4. CTP:D-Tagatose 6-phosphate 1-phosphotransferase, EC 2.7.1.11
   CTP + D-Tagatose 6-phosphate → H+ + CDP + D-Tagatose 1,6-biphosphate  (cytosol)
   Genes: HIHCLH_02720 or HIHCLH_03560 or HIHCLH_07980

5. UDPglucose 4-epimerase, EC 5.1.3.2
   UDP-glucose ⇌ UDP-galactose  (cytosol)
   Genes: HIHCLH_03415 or HIHCLH_03680 or HIHCLH_11215 or HIHCLH_11465

6. UDP-D-galactopyranose furanomutase, EC 5.4.99.9
   UDP-galactose ⇌ UDP-D-galacto-1,4-furanose  (cytosol)
   Genes: HIHCLH_03745

7. UDPglucose:alpha-D-galactose-1-phosphate uridylyltransferase, EC 2.7.7.12
   UDP-glucose + D-Galactose 1-phosphate ⇌ UDP-galactose + Glucose-1-phosphate  (cytosol)
   Genes: HIHCLH_03420 and HIHCLH_03420

8. Lactose galactohydrolase, EC 3.2.1.108, 3.2.1.23
   H2O + LACT ⇌ Galactose + ALPHA-D-GLUCOSE  (cytosol)
   Genes: HIHCLH_01865 or HIHCLH_03400

9. ATP:D-galactose 1-phosphotransferase, EC 2.7.1.6
   ATP + Galactose → ADP + H+ + D-Galactose 1-phosphate  (cytosol)
   Genes: HIHCLH_03410

10. UTP:alpha-D-galactose-1-phosphate uridylyltransferase, EC 2.7.7.10
   UTP + D-Galactose 1-phosphate → PPi + UDP-galactose  (cytosol)
   Genes: HIHCLH_03420

11. ATP:D-galactose 1-phosphotransferase, EC 2.7.1.6
   ATP + alpha-D-Galactose ⇌ ADP + H+ + D-Galactose 1-phosphate  (cytosol)
   Genes: HIHCLH_03410

12. D-galactose 1-epimerase
   Galactose ⇌ alpha-D-Galactose  (cytosol)
   Genes: HIHCLH_05340

Genes: HIHCLH_02720, HIHCLH_03560, HIHCLH_07980, HIHCLH_03415, HIHCLH_03680, HIHCLH_11215, HIHCLH_11465, HIHCLH_03745, HIHCLH_03420, HIHCLH_03410, HIHCLH_05340, HIHCLH_01865, HIHCLH_03400

Subsystem: Galactose metabolism